One subsystem of Path2Models BMID000000141849, a genome-scale metabolic model of Staphylothermus marinus (strain ATCC 43588 / DSM 3639 / F1): 2 reactions and 2 genes.
The model assigns no subsystems; reactions are grouped by the KEGG pathway of their KEGG reaction, so a group may be only a fragment of its pathway. Arrows are two-way because the pipeline did not curate directions.

- H(+) + 3-Oxostearoyl-[acp] + NADPH <=> 3-Hydroxyoctadecanoyl-[acp] + NADP(+) in the intracellular. R07763 (EC 1.1.1.100), encoded by SMAR_RS02840 [Smar_0561] or SMAR_RS03465 [Smar_0677]. KEGG R07763.
- H(+) + 3-oxooctadecanoyl-CoA(4-) + NADPH <=> 3-hydroxyoctadecanoyl-CoA(4-) + NADP(+) in the intracellular. R07759 (EC 1.1.1.-, 1.1.1.211, 1.1.1.330), encoded by SMAR_RS02840 [Smar_0561] or SMAR_RS03465 [Smar_0677]. KEGG R07759.

Genes: SMAR_RS02840, SMAR_RS03465

Subsystem: Biosynthesis of unsaturated fatty acids